sphingosine and sphingosine-1-phosphate metabolism in Neurospora crassa OR74A
Subsystem of iJDZ836 (ModelSEED/ModelSEEDDatabase), a genome-scale metabolic model of Neurospora crassa OR74A. It holds 4 reactions and 4 genes.

reaction | equation | compartment | EC | gene rule | PMID
RXN3DJ-11230-L2R: RXN3DJ-11230 | sphingosine-1-phosphate -> 2-trans-Hexadecenal + phosphoryl-ethanolamine | cytosol | - | NCU06761 | -
_2-HEXADECENAL-REDUCTASE-RXN-R2L: 2-HEXADECENAL-REDUCTASE-RXN | NADPH + 2-trans-Hexadecenal + H+ -> NADP+ + palmitaldehyde | cytosol | 1.3.1.27 | NCU02299 | -
RXN3DJ-11417-L2R: RXN3DJ-11417 | sphingosine + ATP -> sphingosine-1-phosphate + ADP + H+ | cytosol | - | NCU07937 | -
RXN3DJ-25-L2R: RXN3DJ-25 | sphingosine-1-phosphate + H2O -> sphingosine + phosphate | cytosol | - | NCU03504 | -

Genes: NCU06761, NCU07937, NCU02299, NCU03504